One subsystem of blankName (saracardoso/Metabolic_Models), a genome-scale metabolic model of Homo sapiens: 572 reactions and 55 genes (part 4 of 4).

425. AM19CSitr
   AM19 (cyclosporine) [endoplasmic reticulum] <=> AM19 (cyclosporine) [cytosol]

426. efflux of AM19-cyclosporine into bile
   ATP [cytosol] + H2O [cytosol] + AM19 (cyclosporine) [cytosol] => ADP [cytosol] + H+ [cytosol] + Pi [cytosol] + AM19 (cyclosporine) [extracellular]
   Evidence: PMID 8361996, 8595701, 3276417, 1788988 Closed in the default model.

427. efflux of AM19-cyclosporine into hepatic vein
   AM19 (cyclosporine) [cytosol] <=> AM19 (cyclosporine) [extracellular]
   Evidence: PMID 8361996, 8595701, 3276417, 1788988

428. oxidation of AM9 to AM19 (cyclosporine) in hepatocytes
   H+ + NADPH + O2 + AM9 (cyclosporine) => H2O + NADP+ + AM19 (cyclosporine)  (endoplasmic reticulum)
   Evidence: PMID 8361996, 2568911, 10503812 Closed in the default model.

429. demethylation of AM1A to AM1A4N in hepatocytes
   H+ + SAH + AM1A (cyclosporine) => SAM + AM1A4N (cyclosporine)  (cytosol)
   Evidence: PMID 8361996, 2568911, 10503812 Closed in the default model.

430. efflux of AM1A4N-cyclosporine into bile
   ATP [cytosol] + H2O [cytosol] + AM1A4N (cyclosporine) [cytosol] => ADP [cytosol] + H+ [cytosol] + Pi [cytosol] + AM1A4N (cyclosporine) [extracellular]
   Evidence: PMID 1788988, 8361996, 8595701, 3276417 Closed in the default model.

431. oxidation of AM1c to AM1Ac in hepatocytes (alternative mechanism)
   O2 + AM1c (cyclosporine) => H+ + H2O + AM1Ac (cyclosporine)  (endoplasmic reticulum)
   Evidence: PMID 8595701, 8361996 Closed in the default model.

432. formation of AM1A-cyclosporine in hepatocytes
   NADPH + O2 + AM1AL (cyclosporine) => H2O + NADP+ + AM1A (cyclosporine)  (endoplasmic reticulum)
   Evidence: PMID 8361996, 2568911, 10503812 Closed in the default model.

433. AM1ACSitr
   AM1A (cyclosporine) [endoplasmic reticulum] => AM1A (cyclosporine) [cytosol] Closed in the default model.

434. efflux of AM1A-cyclosporine into bile
   ATP [cytosol] + H2O [cytosol] + AM1A (cyclosporine) [cytosol] => ADP [cytosol] + H+ [cytosol] + Pi [cytosol] + AM1A (cyclosporine) [extracellular]
   Evidence: PMID 8361996, 8595701, 3276417, 1788988 Closed in the default model.

435. efflux of AM1A (cyclosporine) into portal blood
   AM1A (cyclosporine) [cytosol] => AM1A (cyclosporine) [extracellular]
   Evidence: PMID 8849485, 1389941, 8361996, 8595701 Closed in the default model.

436. formation of AM1AL-cyclosporine in hepatocytes
   NADP+ + AM1 (cyclosporine) => H+ + NADPH + AM1AL (cyclosporine)  (cytosol)
   Evidence: PMID 8361996, 2568911, 10503812 Closed in the default model.

437. efflux of AM1AL-cyclosporine into bile
   ATP [cytosol] + H2O [cytosol] + AM1AL (cyclosporine) [cytosol] => ADP [cytosol] + H+ [cytosol] + Pi [cytosol] + AM1AL (cyclosporine) [extracellular]
   Evidence: PMID 1788988, 8361996, 8595701, 3276417 Closed in the default model.

438. efflux of AM1AL (cyclosporine) into portal blood
   AM1AL (cyclosporine) [cytosol] => AM1AL (cyclosporine) [extracellular]
   Evidence: PMID 8849485, 1389941, 8361996, 8595701 Closed in the default model.

439. AM1ALCSitr
   AM1AL (cyclosporine) [cytosol] => AM1AL (cyclosporine) [endoplasmic reticulum] Closed in the default model.

440. demethylation of AM1c9 to AM1c4N9 in hepatocytes (alternative mechanism)
   H+ + SAH + AM1c9 (cyclosporine) => SAM + AM1c4N9 (cyclosporine)  (cytosol)
   Evidence: PMID 8595701, 8361996 Closed in the default model.

441. efflux of AM1c4N9-cyclosporine into bile
   ATP [cytosol] + H2O [cytosol] + AM1c4N9 (cyclosporine) [cytosol] => ADP [cytosol] + H+ [cytosol] + Pi [cytosol] + AM1c4N9 (cyclosporine) [extracellular]
   Evidence: PMID 1788988, 8361996, 8595701, 3276417 Closed in the default model.

442. oxidation of AM1c to AM1c9 in hepatocytes (alternative mechanism)
   H+ + NADPH + O2 + AM1c (cyclosporine) => H2O + NADP+ + AM1c9 (cyclosporine)  (endoplasmic reticulum)
   Evidence: PMID 8595701, 8361996 Closed in the default model.

443. AM1C9CSitr
   AM1c9 (cyclosporine) [endoplasmic reticulum] => AM1c9 (cyclosporine) [cytosol] Closed in the default model.

444. efflux of AM1c9-cyclosporine into bile
   ATP [cytosol] + H2O [cytosol] + AM1c9 (cyclosporine) [cytosol] => ADP [cytosol] + H+ [cytosol] + Pi [cytosol] + AM1c9 (cyclosporine) [extracellular]
   Evidence: PMID 8361996, 8595701, 3276417, 1788988 Closed in the default model.

445. efflux of AM1c9-cyclosporine into hepatic vein
   AM1c9 (cyclosporine) [cytosol] => AM1c9 (cyclosporine) [extracellular]
   Evidence: PMID 8361996, 8595701, 3276417, 1788988 Closed in the default model.

446. oxidation of cyclosporine to AM1c in hepatocytes
   H+ + NADPH + O2 + cyclosporine => H2O + NADP+ + AM1c (cyclosporine)  (endoplasmic reticulum)
   Evidence: PMID 8361996, 2568911, 10503812 Closed in the default model.

447. glucuronidation of AM1c in hepatocytes
   UDP-glucuronate + AM1c (cyclosporine) => H+ + UDP + AM1c-glucuronide (cyclosporine)  (endoplasmic reticulum)
   Evidence: PMID 8361996 Closed in the default model.

448. AM1CCSitr
   AM1c (cyclosporine) [endoplasmic reticulum] => AM1c (cyclosporine) [cytosol] Closed in the default model.

449. efflux of AM1c-cyclosporine into bile
   ATP [cytosol] + H2O [cytosol] + AM1c (cyclosporine) [cytosol] => ADP [cytosol] + H+ [cytosol] + Pi [cytosol] + AM1c (cyclosporine) [extracellular]
   Evidence: PMID 8361996, 8595701, 3276417, 1788988 Closed in the default model.

450. efflux of AM1c-cyclosporine into hepatic vein
   AM1c (cyclosporine) [cytosol] => AM1c (cyclosporine) [extracellular]
   Evidence: PMID 8361996, 8595701, 3276417, 1788988 Closed in the default model.

451. oxidation of cyclosporine to AM1 in hepatocytes, EC 1.14.13.-, 1.14.14.1
   H+ + NADPH + O2 + cyclosporine => H2O + NADP+ + AM1 (cyclosporine)  (endoplasmic reticulum)
   Genes: CYP3A5 or CYP3A4
   Evidence: PMID 8361996, 2568911, 10503812

452. AM1CSAitr
   AM1 (cyclosporine) [endoplasmic reticulum] => AM1 (cyclosporine) [cytosol] Closed in the default model.

453. efflux of AM1 (cyclosporine) into portal blood
   AM1 (cyclosporine) [cytosol] => AM1 (cyclosporine) [extracellular]
   Evidence: PMID 8849485, 1389941, 8361996, 8595701 Closed in the default model.

454. efflux of AM1-cyclosporine into bile
   ATP [cytosol] + H2O [cytosol] + AM1 (cyclosporine) [cytosol] => ADP [cytosol] + H+ [cytosol] + Pi [cytosol] + AM1 (cyclosporine) [extracellular]
   Evidence: PMID 8361996, 8595701, 3276417, 1788988 Closed in the default model.

455. demethylation of AM9 to AM4N9 in hepatocytes
   H+ + SAH + AM9 (cyclosporine) => SAM + AM4N9 (cyclosporine)  (cytosol)
   Evidence: PMID 8361996, 2568911, 10503812

456. efflux of AM4N9-cyclosporine into hepatic vein
   AM4N9 (cyclosporine) [cytosol] <=> AM4N9 (cyclosporine) [extracellular]
   Evidence: PMID 8361996, 8595701, 3276417, 1788988

457. efflux of AM4N9-cyclosporine into bile
   ATP [cytosol] + H2O [cytosol] + AM4N9 (cyclosporine) [cytosol] => ADP [cytosol] + H+ [cytosol] + Pi [cytosol] + AM4N9 (cyclosporine) [extracellular]
   Evidence: PMID 8361996, 8595701, 3276417, 1788988 Closed in the default model.

458. oxidation of AM4N to AM4N9 in hepatocytes
   H+ + NADPH + O2 + AM4N (cyclosporine) => H2O + NADP+ + AM4N9 (cyclosporine)  (endoplasmic reticulum)
   Evidence: PMID 8361996, 2568911, 10503812 Closed in the default model.

459. AM4N9CSitr
   AM4N9 (cyclosporine) [endoplasmic reticulum] => AM4N9 (cyclosporine) [cytosol] Closed in the default model.

460. demethylation of cyclosporine to AM4N in hepatocytes
   H+ + SAH + cyclosporine => SAM + AM4N (cyclosporine)  (cytosol)
   Evidence: PMID 8361996, 2568911, 10503812 Closed in the default model.

461. efflux of AM4N-cyclosporine into bile
   ATP [cytosol] + H2O [cytosol] + AM4N (cyclosporine) [cytosol] => ADP [cytosol] + H+ [cytosol] + Pi [cytosol] + AM4N (cyclosporine) [extracellular]
   Evidence: PMID 8361996, 8595701, 3276417, 1788988 Closed in the default model.

462. efflux of AM4N (cyclosporine) into portal blood
   AM4N (cyclosporine) [cytosol] => AM4N (cyclosporine) [extracellular]
   Evidence: PMID 8849485, 1389941, 8361996, 8595701 Closed in the default model.

463. AM4NCSitr
   AM4N (cyclosporine) [cytosol] => AM4N (cyclosporine) [endoplasmic reticulum] Closed in the default model.

464. oxidation of cyclosporine to AM9 in hepatocytes, EC 1.14.13.-, 1.14.14.1
   H+ + NADPH + O2 + cyclosporine => H2O + NADP+ + AM9 (cyclosporine)  (endoplasmic reticulum)
   Genes: CYP3A5 or CYP3A4
   Evidence: PMID 8361996, 2568911, 10503812

465. AM9CSAitr
   AM9 (cyclosporine) [endoplasmic reticulum] <=> AM9 (cyclosporine) [cytosol]

466. efflux of AM9-cyclosporine into bile
   ATP [cytosol] + H2O [cytosol] + AM9 (cyclosporine) [cytosol] => ADP [cytosol] + H+ [cytosol] + Pi [cytosol] + AM9 (cyclosporine) [extracellular]
   Evidence: PMID 8361996, 8595701, 3276417, 1788988 Closed in the default model.

467. efflux of AM9 (cyclosporine) into portal blood
   AM9 (cyclosporine) [cytosol] => AM9 (cyclosporine) [extracellular]
   Evidence: PMID 8849485, 1389941, 8361996, 8595701 Closed in the default model.

468. excretion of carboxy-gliclazide into bile
   ATP [cytosol] + H2O [cytosol] + carboxy-gliclazide [cytosol] => ADP [cytosol] + H+ [cytosol] + Pi [cytosol] + carboxy-gliclazide [extracellular]
   Evidence: PMID 1794262 Closed in the default model.

469. oxidation of methyl-hydroxy-gliclazide to carboxy-gliclazide in hepatocytes
   O2 + Methyl-hydroxy-gliclazide => H+ + H2O + carboxy-gliclazide  (endoplasmic reticulum)
   Evidence: PMID 18204476, 1794262, 17517049, 8825191, 3984386 Closed in the default model.

470. CRGLZitr
   carboxy-gliclazide [endoplasmic reticulum] => carboxy-gliclazide [cytosol] Closed in the default model.

471. excretion of carboxy-gliclazide into hepatic vein
   carboxy-gliclazide [cytosol] => carboxy-gliclazide [extracellular]
   Evidence: PMID 8825191 Closed in the default model.

472. hydroxylation of cerivastatin-M1 to M24 in hepatocytes, EC 1.14.14.1, 1.14.13.-
   H+ + NADPH + O2 + cerivastatin-M1 => H2O + NADP+ + cerivastatin-M24  (endoplasmic reticulum)
   Genes: CYP2C8 or CYP3A4
   Evidence: PMID 10976657, 12433802, 9172950, 10976657, 20739906, 9804052, 11129127 Closed in the default model.

473. CRVSM24itr
   cerivastatin-M24 [endoplasmic reticulum] => cerivastatin-M24 [cytosol] Closed in the default model.

474. efflux of cerivastatin-M24 into bile
   ATP [cytosol] + H2O [cytosol] + cerivastatin-M24 [cytosol] => ADP [cytosol] + H+ [cytosol] + Pi [cytosol] + cerivastatin-M24 [extracellular]
   Genes: ABCG2 Closed in the default model.

475. exit of cerivastatin-M24 into hepatic vein
   cerivastatin-M24 [cytosol] => cerivastatin-M24 [extracellular]
   Evidence: PMID 10976657 Closed in the default model.

476. exit of cerivastatin-M1 into hepatic vein
   cerivastatin-M1 [cytosol] => cerivastatin-M1 [extracellular]
   Evidence: PMID 10976657 Closed in the default model.

477. demethylation of cerivastatin-M23 to M24 in hepatocytes, EC 1.14.14.1, 1.14.13.-
   2 H+ + NADPH + O2 + SAH + cerivastatin-M23 => H2O2 + NADP+ + SAM + cerivastatin-M24  (endoplasmic reticulum)
   Genes: CYP2C8 or CYP3A4
   Evidence: PMID 10976657, 12433802, 9172950, 10976657, 20739906, 9804052, 11129127 Closed in the default model.

478. cerivastatin uptake by hepatocytes by active transport
   ATP [cytosol] + H2O [cytosol] + cerivastatin [extracellular] => ADP [cytosol] + H+ [cytosol] + Pi [cytosol] + cerivastatin [cytosol]
   Evidence: PMID 10976657 Closed in the default model.

479. efflux of cerivastatin by P-gp or BCRP from the enterocytes into lumen, EC 3.6.3.44
   ATP [cytosol] + H2O [cytosol] + cerivastatin [cytosol] => ADP [cytosol] + H+ [cytosol] + Pi [cytosol] + cerivastatin [extracellular]
   Genes: ABCB1 or ABCG2
   Evidence: PMID 20103563 Closed in the default model.

480. cerivastatin uptake by enterocytes
   cerivastatin [extracellular] => cerivastatin [cytosol]
   Evidence: PMID 10976657 Closed in the default model.

481. CRVSitr
   cerivastatin [cytosol] => cerivastatin [endoplasmic reticulum] Closed in the default model.

482. demethylation of cerivastatin to M1 in hepatocytes, EC 1.14.14.1, 1.14.13.-
   2 H+ + NADPH + O2 + SAH + cerivastatin => H2O2 + NADP+ + SAM + cerivastatin-M1  (endoplasmic reticulum)
   Genes: CYP2C8 or CYP3A4
   Evidence: PMID 12433802, 9172950, 10976657, 20739906, 9804052, 11129127 Closed in the default model.

483. glucuronidation of cerivastatin-M1, EC 2.4.1.17
   UDP-glucuronate + cerivastatin-M1 => H+ + UDP + cerivastatin-M1-glucuronide  (endoplasmic reticulum)
   Genes: UGT1A1 or UGT1A3
   Evidence: PMID 9172950, 11950779, 15801541

484. beta-glucuronidase of cerivastatin-M1-glucuronide to M1 form, EC 3.2.1.31
   H2O + cerivastatin-M1-glucuronide => glucuronate + cerivastatin-M1  (endoplasmic reticulum)
   Genes: GUSB
   Evidence: PMID 9172950, 11950779, 15801541

485. spontaneous conversion of glucuronide to cerivastatin-M22 in hepatocytes
   SAM + cerivastatin-M1-glucuronide => glucuronate + H+ + SAH + cerivastatin-M22  (endoplasmic reticulum)
   Evidence: PMID 9172950, 11950779, 15801541 Closed in the default model.

486. CRVSM22itr
   cerivastatin-M22 [endoplasmic reticulum] => cerivastatin-M22 [cytosol] Closed in the default model.

487. de-lactonization of cerivastatin-M22 to cerivastatin-M1 in hepatocytes
   H+ + H2O + SAH + cerivastatin-M22 => SAM + cerivastatin-M1  (cytosol)
   Evidence: PMID 9172950, 11950779, 15801541 Closed in the default model.

488. efflux of cerivastatin-M1 into bile
   ATP [cytosol] + H2O [cytosol] + cerivastatin-M1 [cytosol] => ADP [cytosol] + H+ [cytosol] + Pi [cytosol] + cerivastatin-M1 [extracellular]
   Genes: ABCG2 Closed in the default model.

489. hydroxylation of cerivastatin to M23 in hepatocytes, EC 1.14.14.1
   H+ + NADPH + O2 + cerivastatin => H2O + NADP+ + cerivastatin-M23  (endoplasmic reticulum)
   Genes: CYP2C8
   Evidence: PMID 12433802, 9172950, 10976657, 20739906, 9804052, 11129127 Closed in the default model.

490. glucuronidation of cerivastatin-M23, EC 2.4.1.17
   UDP-glucuronate + cerivastatin-M23 => H+ + UDP + cerivastatin-M23-glucuronide  (endoplasmic reticulum)
   Genes: UGT1A1 or UGT1A3
   Evidence: PMID 9172950, 11950779, 15801541

491. beta-glucuronidase of cerivastatin-M23-glucuronide to M23 form, EC 3.2.1.31
   H2O + cerivastatin-M23-glucuronide => glucuronate + cerivastatin-M23  (endoplasmic reticulum)
   Genes: GUSB
   Evidence: PMID 9172950, 11950779, 15801541

492. spontaneous conversion of glucuronide to cerivastatin-M31 in hepatocytes
   SAM + cerivastatin-M23-glucuronide => glucuronate + H+ + SAH + cerivastatin-M31  (endoplasmic reticulum)
   Evidence: PMID 9172950, 11950779, 15801541 Closed in the default model.

493. cerivastatin uptake by hepatocytes
   HCO3- [cytosol] + cerivastatin [extracellular] => HCO3- [extracellular] + cerivastatin [cytosol]
   Genes: SLCO1B1 Closed in the default model.

494. uptake of cyclosporine by the enterocytes
   cyclosporine [extracellular] <=> cyclosporine [cytosol]
   Evidence: PMID 1540489

495. efflux of cyclosporine by P-gp from the enterocytes into lumen, EC 3.6.3.44
   ATP [cytosol] + H2O [cytosol] + cyclosporine [cytosol] => ADP [cytosol] + H+ [cytosol] + Pi [cytosol] + cyclosporine [extracellular]
   Genes: ABCB1
   Evidence: PMID 20103563

496. CSAitr
   cyclosporine [cytosol] <=> cyclosporine [endoplasmic reticulum]

497. excretion of dehydro-gliclazide into bile
   ATP [cytosol] + H2O [cytosol] + dehydro-gliclazide [cytosol] => ADP [cytosol] + H+ [cytosol] + Pi [cytosol] + dehydro-gliclazide [extracellular]
   Evidence: PMID 1794262 Closed in the default model.

498. dehydrogenation of gliclazide to dehydro-gliclazide in hepatocytes
   NADP+ + Gliclazide => H+ + NADPH + dehydro-gliclazide  (cytosol)
   Evidence: PMID 8825191 Closed in the default model.

499. excretion of dehydro-gliclazide into hepatic vein
   dehydro-gliclazide [cytosol] => dehydro-gliclazide [extracellular]
   Evidence: PMID 8825191 Closed in the default model.

500. formation of epoxy derivative of tacrolimus in hepatocytes
   3 H+ + O2 + 3 SAH + Tacrolimus => 3 SAM + 31-O-Desmethyl,19-Hydroxy,37, 39-Epoxy-tacrolimus  (endoplasmic reticulum)
   Evidence: PMID 12190331, 7536652, 17965516, 16501005 Closed in the default model.

501. excretion of gliclazide into bile
   ATP [cytosol] + H2O [cytosol] + Gliclazide [cytosol] => ADP [cytosol] + H+ [cytosol] + Pi [cytosol] + Gliclazide [extracellular]
   Evidence: PMID 1794262 Closed in the default model.

502. uptake of gliclazide into enterocytes
   Gliclazide [extracellular] => Gliclazide [cytosol]
   Evidence: PMID 18844675, 1794262 Closed in the default model.

503. GLZitr
   Gliclazide [cytosol] => Gliclazide [endoplasmic reticulum] Closed in the default model.

504. oxidation of gliclazide to methyl-hydroxy-gliclazide in hepatocytes, EC 1.14.13.-, 1.14.14.1
   H+ + NADPH + O2 + Gliclazide => H2O + NADP+ + Methyl-hydroxy-gliclazide  (endoplasmic reticulum)
   Genes: CYP2C18 or CYP2C9 or CYP2C19
   Evidence: PMID 18204476, 1794262, 17517049, 8825191, 3984386 Closed in the default model.

505. MHGLZitr
   Methyl-hydroxy-gliclazide [endoplasmic reticulum] => Methyl-hydroxy-gliclazide [cytosol] Closed in the default model.

506. excretion of Methyl-hydroxy-gliclazide into bile
   ATP [cytosol] + H2O [cytosol] + Methyl-hydroxy-gliclazide [cytosol] => ADP [cytosol] + H+ [cytosol] + Pi [cytosol] + Methyl-hydroxy-gliclazide [extracellular]
   Evidence: PMID 1794262 Closed in the default model.

507. excretion of Methyl-hydroxy-gliclazide into hepatic vein
   Methyl-hydroxy-gliclazide [cytosol] => Methyl-hydroxy-gliclazide [extracellular]
   Evidence: PMID 8825191 Closed in the default model.

508. oxidation of losartan to active metabolite EXP3174 (M6) in hepatocytes, EC 1.14.13.-
   O2 + Losartan => H+ + H2O + Losartan-E3174/ losartan-M6  (endoplasmic reticulum)
   Genes: CYP2C9 or CYP3A4
   Evidence: PMID 16029066, 7736913, 1352222, 8529329, 7736926, 11408373 Closed in the default model.

509. glucuronidation of losartan-M6 to losartan-M4 in hepatocytes
   UDP-glucuronate + Losartan-E3174/ losartan-M6 => UDP + Losartan-M4 (glucuronide derivative)  (endoplasmic reticulum)
   Evidence: PMID 16029066, 1352222, 18378273 Closed in the default model.

510. LST4EXPitr
   Losartan-E3174/ losartan-M6 [endoplasmic reticulum] => Losartan-E3174/ losartan-M6 [cytosol] Closed in the default model.

511. uptake of Losartan-E3174 into hepatocytes
   chloride [cytosol] + Losartan-E3174/ losartan-M6 [extracellular] => chloride [extracellular] + Losartan-E3174/ losartan-M6 [cytosol]
   Evidence: PMID 12024214 Closed in the default model.

512. uptake of losartan via antiport into enterocytes
   chloride [cytosol] + Losartan [extracellular] <=> chloride [extracellular] + Losartan [cytosol]
   Evidence: PMID 12024214

513. efflux of Torasemide-M1 into hepatic vein
   chloride [extracellular] + Torasemide-M1 [cytosol] => chloride [cytosol] + Torasemide-M1 [extracellular]
   Evidence: PMID 9474471 Closed in the default model.

514. uptake of Losartan-N2-glucuronide / Losartan-M7 into hepatocytes
   chloride [cytosol] + Losartan-N2-glucuronide / Losartan-M7 [extracellular] => chloride [extracellular] + Losartan-N2-glucuronide / Losartan-M7 [cytosol]
   Evidence: PMID 12024214 Closed in the default model.

515. efflux of Torasemide-M3 into hepatic vein
   chloride [extracellular] + Torasemide-M3 [cytosol] => chloride [cytosol] + Torasemide-M3 [extracellular]
   Evidence: PMID 9474471 Closed in the default model.

516. efflux of Torasemide-M5 into hepatic vein
   chloride [extracellular] + Torasemide-M5 [cytosol] => chloride [cytosol] + Torasemide-M5 [extracellular]
   Evidence: PMID 9474471 Closed in the default model.

517. efflux of Torasemide into hepatic vein
   chloride [extracellular] + Torasemide [cytosol] => chloride [cytosol] + Torasemide [extracellular]
   Evidence: PMID 9474471 Closed in the default model.

518. uptake of torasemide into enterocytes via antiport
   HCO3- [cytosol] + Torasemide [extracellular] => HCO3- [extracellular] + Torasemide [cytosol] Closed in the default model.

519. TMDitr
   Torasemide [cytosol] => Torasemide [endoplasmic reticulum] Closed in the default model.

520. tolyl methylhydroxylation of torasemide in hepatocytes, EC 1.14.13.-
   H+ + NADPH + O2 + Torasemide => H2O + NADP+ + Torasemide-M1  (endoplasmic reticulum)
   Genes: CYP2C9
   Evidence: PMID 7891318, 9474471, 15592327, 16969365, 19442083 Closed in the default model.

521. oxidation of torasemide-M1 to M5 in hepatocytes, EC 1.14.13.-
   O2 + Torasemide-M1 => H+ + H2O + Torasemide-M5  (endoplasmic reticulum)
   Genes: CYP2C9
   Evidence: PMID 7891318, 9474471, 15592327, 16969365, 19442083 Closed in the default model.

522. TMDM1itr
   Torasemide-M1 [endoplasmic reticulum] => Torasemide-M1 [cytosol] Closed in the default model.

523. hydroxylation of torasemide to torasemide-M3 in hepatocytes
   H+ + NADPH + O2 + Torasemide => H2O + NADP+ + Torasemide-M3  (endoplasmic reticulum)
   Evidence: PMID 7891318, 9474471, 15592327, 16969365, 19442083 Closed in the default model.

524. uptake of torasemide into hepatocytes via OAT1
   AKG [cytosol] + Na+ [extracellular] + Torasemide [extracellular] => AKG [extracellular] + Na+ [cytosol] + Torasemide [cytosol]
   Genes: SLC22A6
   Evidence: PMID 15039295, 16934049, 15592327, 10919840 Closed in the default model.

525. uptake of torasemide into enterocytes via diffusion
   Torasemide [extracellular] => Torasemide [cytosol] Closed in the default model.

526. efflux of losartan by P-gp from the enterocytes into lumen, EC 3.6.3.44
   ATP [cytosol] + H2O [cytosol] + Losartan [cytosol] => ADP [cytosol] + H+ [cytosol] + Pi [cytosol] + Losartan [extracellular]
   Genes: ABCB1
   Evidence: PMID 20103563

527. uptake of losartan via diffusion into enterocytes
   Losartan [extracellular] => Losartan [cytosol]
   Evidence: PMID 10725273, 18824524 Closed in the default model.

528. LSTNitr
   Losartan [cytosol] => Losartan [endoplasmic reticulum] Closed in the default model.

529. formation of losartan-N1-glucuronide in hepatocytes, EC 2.4.1.17
   UDP-glucuronate + Losartan => UDP + Losartan-N1-glucuronide  (endoplasmic reticulum)
   Genes: UGT1A10
   Evidence: PMID 18378273 Closed in the default model.

530. oxidation of losartan to Losartan-M1 in hepatocytes, EC 1.14.13.-
   H+ + NADPH + O2 + Losartan => H2O + NADP+ + Losartan-M1  (endoplasmic reticulum)
   Genes: CYP2C9 or CYP3A4
   Evidence: PMID 16029066, 1352222, 18378273 Closed in the default model.

531. oxidation of losartan to Losartan-M2 in hepatocytes, EC 1.14.13.-
   H+ + NADPH + O2 + Losartan => H2O + NADP+ + Losartan-M2  (endoplasmic reticulum)
   Genes: CYP2C9 or CYP3A4
   Evidence: PMID 16029066, 1352222, 18378273 Closed in the default model.

532. oxidation of losartan to Losartan-M5 in hepatocytes, EC 1.14.13.-
   H+ + NADPH + O2 + Losartan => H2O + NADP+ + Losartan-M5  (endoplasmic reticulum)
   Genes: CYP2C9 or CYP3A4
   Evidence: PMID 16029066, 1352222, 18378273 Closed in the default model.

533. glucuronidation of losartan to losartan-M7/Losartan-N2-glucuronide in hepatocytes, EC 2.4.1.17
   UDP-glucuronate + Losartan => UDP + Losartan-N2-glucuronide / Losartan-M7  (endoplasmic reticulum)
   Genes: UGT2B7 or UGT2B17 or UGT1A9 or UGT1A1 or UGT1A8 or UGT1A10 or UGT1A3 or UGT1A7 or UGT1A4
   Evidence: PMID 16029066, 1352222, 18378273 Closed in the default model.

534. LSTNM7itr
   Losartan-N2-glucuronide / Losartan-M7 [endoplasmic reticulum] => Losartan-N2-glucuronide / Losartan-M7 [cytosol] Closed in the default model.

535. reconversion of open acid form to lactone form of lovastatin
   ATP + lovastatin-hydroxyacid form => AMP + PPi + lovastatin lactone form  (cytosol)
   Evidence: PMID 11560866, 7905377, 11950779 Closed in the default model.

536. conversion of pro-durg lovastatin to active hydroxyacid form in hepatocytes, EC 3.1.1.2
   H2O + lovastatin lactone form => H+ + lovastatin-hydroxyacid form  (cytosol)
   Genes: PON3
   Evidence: PMID 9929499, 15772423, 1929403

537. efflux of lovastatin acid by P-gp from the enterocytes into lumen, EC 3.6.3.44
   ATP [cytosol] + H2O [cytosol] + lovastatin-hydroxyacid form [cytosol] => ADP [cytosol] + H+ [cytosol] + Pi [cytosol] + lovastatin-hydroxyacid form [extracellular]
   Genes: ABCB1
   Evidence: PMID 20103563

538. LVSTACIDitr
   lovastatin-hydroxyacid form [cytosol] => lovastatin-hydroxyacid form [endoplasmic reticulum] Closed in the default model.

539. hydroxylation of lovastatin-hydroxyacid form to 6-beta-hydroxy-lovastatin-acid form, EC 1.14.13.-, 1.14.14.1
   H+ + NADPH + O2 + lovastatin-hydroxyacid form => H2O + NADP+ + 6'-beta-hydroxy-lovastatin-acid form  (endoplasmic reticulum)
   Genes: CYP3A5 or CYP2C8 or CYP3A4
   Evidence: PMID 15998357 Closed in the default model.

540. 6HLVSTACIDitr
   6'-beta-hydroxy-lovastatin-acid form [endoplasmic reticulum] => 6'-beta-hydroxy-lovastatin-acid form [cytosol] Closed in the default model.

541. hydroxylation of lovastatin-hydroxyacid form to 6-beta-hydroxy-lovastatin-acid form, EC 1.14.13.-, 1.14.14.1
   H+ + NADPH + O2 + lovastatin-hydroxyacid form => 2 H2O + NADP+ + 6'-exomethylene-lovastatin-acid form  (endoplasmic reticulum)
   Genes: CYP3A5 or CYP2C8 or CYP3A4
   Evidence: PMID 15998357 Closed in the default model.

542. 6MELVACIDitr
   6'-exomethylene-lovastatin-acid form [endoplasmic reticulum] => 6'-exomethylene-lovastatin-acid form [cytosol] Closed in the default model.

543. efflux of lovastatin lactone by P-gp from the enterocytes into lumen, EC 3.6.3.44
   ATP [cytosol] + H2O [cytosol] + lovastatin lactone form [cytosol] => ADP [cytosol] + H+ [cytosol] + Pi [cytosol] + lovastatin lactone form [extracellular]
   Genes: ABCB1
   Evidence: PMID 20103563

544. uptake of lovastatin by enterocytes
   lovastatin lactone form [extracellular] <=> lovastatin lactone form [cytosol]
   Evidence: PMID 16714062

545. LVSTitr
   lovastatin lactone form [cytosol] <=> lovastatin lactone form [endoplasmic reticulum]

546. oxidation of lovastatin to 3-hydroxy-lovastatin in hepatocytes, EC 1.14.13.-, 1.14.14.1
   H+ + NADPH + O2 + lovastatin lactone form => H2O + NADP+ + 3''-hydroxy-lovastatin lactone form  (endoplasmic reticulum)
   Genes: CYP3A5 or CYP2C8 or CYP3A4
   Evidence: PMID 1929403, 15998357, 11029845

547. 3HLVSTitr
   3''-hydroxy-lovastatin lactone form [endoplasmic reticulum] <=> 3''-hydroxy-lovastatin lactone form [cytosol]

548. oxidation of lovastatin to 6-beta-hydroxy-lovastatin in hepatocytes, EC 1.14.13.-, 1.14.14.1
   H+ + NADPH + O2 + lovastatin lactone form => H2O + NADP+ + 6'-beta-hydroxy-lovastatin lactone form  (endoplasmic reticulum)
   Genes: CYP3A5 or CYP2C8 or CYP3A4
   Evidence: PMID 1929403, 15998357, 11029845 Closed in the default model.

549. 6HLVSTitr
   6'-beta-hydroxy-lovastatin lactone form [endoplasmic reticulum] => 6'-beta-hydroxy-lovastatin lactone form [cytosol] Closed in the default model.

550. oxidation of lovastatin to 6-exomethylene-lovastatin in hepatocytes, EC 1.14.13.-, 1.14.14.1
   H+ + NADPH + O2 + lovastatin lactone form => 2 H2O + NADP+ + 6'-exomethylene-lovastatin lactone form  (endoplasmic reticulum)
   Genes: CYP3A5 or CYP2C8 or CYP3A4
   Evidence: PMID 1929403, 15998357, 11029845 Closed in the default model.

551. 6MELVSTitr
   6'-exomethylene-lovastatin lactone form [endoplasmic reticulum] => 6'-exomethylene-lovastatin lactone form [cytosol] Closed in the default model.

552. efflux of midazolam-glucuronide into hepatic vein
   Midazolam-glucuronide [cytosol] => Midazolam-glucuronide [extracellular]
   Evidence: PMID 18256203, 7199324 Closed in the default model.

553. uptake of midazolam by enterocytes
   Midazolam [extracellular] <=> Midazolam [cytosol]
   Evidence: PMID 17498391

554. efflux of midazolam by P-gp from the enterocytes into lumen, EC 3.6.3.44
   ATP [cytosol] + H2O [cytosol] + Midazolam [cytosol] => ADP [cytosol] + H+ [cytosol] + Pi [cytosol] + Midazolam [extracellular]
   Genes: ABCB1
   Evidence: PMID 12751631

555. MDZitr
   Midazolam [cytosol] <=> Midazolam [endoplasmic reticulum]

556. MDZGLChr
   UDP-glucuronate + Midazolam => UDP + Midazolam-glucuronide  (endoplasmic reticulum) Closed in the default model.

557. MDZGLCitr
   Midazolam-glucuronide [endoplasmic reticulum] => Midazolam-glucuronide [cytosol] Closed in the default model.

558. efflux of simvastatin dihydroxy acid form into bile
   ATP [cytosol] + H2O [cytosol] + simvastatin dihydroxy acid form [cytosol] => ADP [cytosol] + H+ [cytosol] + Pi [cytosol] + simvastatin dihydroxy acid form [extracellular]
   Genes: ABCB1

559. beta-glucuronidation of simvastatin-acyl-glucuronide to simvastatin dihydroxy acid form, EC 3.2.1.31
   H2O + simvastatin-acyl-glucuronide => glucuronate + H+ + simvastatin dihydroxy acid form  (endoplasmic reticulum)
   Genes: GUSB
   Evidence: PMID 11950779

560. glucuronidation of the open acid form of simvastatin, EC 2.4.1.17
   UDP-glucuronate + simvastatin dihydroxy acid form => UDP + simvastatin-acyl-glucuronide  (endoplasmic reticulum)
   Genes: UGT1A1 or UGT1A3
   Evidence: PMID 11950779

561. spontaneous conversion of glucuronide to lactone form of simvastatin
   simvastatin-acyl-glucuronide => glucuronate + simvastatin lactone form  (endoplasmic reticulum)
   Evidence: PMID 11950779 Closed in the default model.

562. SMVitr
   simvastatin lactone form [cytosol] <=> simvastatin lactone form [endoplasmic reticulum]

563. efflux of simvastatin dihydroxy acid form into hepatic vein
   simvastatin dihydroxy acid form [cytosol] => simvastatin dihydroxy acid form [extracellular]
   Evidence: PMID 1971563 Closed in the default model.

564. efflux of simvastatin by P-gp from the enterocytes into lumen, EC 3.6.3.44
   ATP [cytosol] + H2O [cytosol] + simvastatin lactone form [cytosol] => ADP [cytosol] + H+ [cytosol] + Pi [cytosol] + simvastatin lactone form [extracellular]
   Genes: ABCB1
   Evidence: PMID 15616150

565. uptake of simvastatin by enterocytes
   simvastatin lactone form [extracellular] <=> simvastatin lactone form [cytosol]
   Evidence: PMID 16714062

566. conversion of simvastatin pro-drug to active form, EC 3.1.1.2
   H2O + simvastatin lactone form => H+ + simvastatin dihydroxy acid form  (cytosol)
   Genes: PON3
   Evidence: PMID 1976071, 9321523, 1971563, 11950779

567. conversion of open acid form to lactone form of simvastatin
   ATP + simvastatin dihydroxy acid form => AMP + PPi + simvastatin lactone form  (cytosol)
   Evidence: PMID 11950779 Closed in the default model.

568. SMVACIDitr
   simvastatin dihydroxy acid form [cytosol] => simvastatin dihydroxy acid form [endoplasmic reticulum] Closed in the default model.

569. uptake of simvastatin by hepatocytes
   HCO3- [cytosol] + simvastatin lactone form [extracellular] => HCO3- [extracellular] + simvastatin lactone form [cytosol]
   Genes: SLCO1B1
   Evidence: PMID 21245207, 19785645, 21942630 Closed in the default model.

570. uptake of tacrolimus by enterocytes
   Tacrolimus [extracellular] <=> Tacrolimus [cytosol]
   Evidence: PMID 12676880

571. efflux of tacrolimus into intestinal lumen by P-gp
   ATP [cytosol] + H2O [cytosol] + Tacrolimus [cytosol] => ADP [cytosol] + H+ [cytosol] + Pi [cytosol] + Tacrolimus [extracellular]
   Genes: ABCB1

572. TACRitr
   Tacrolimus [cytosol] <=> Tacrolimus [endoplasmic reticulum]

Subsystem: Drug metabolism